# Inositol phosphate metabolism - Deinococcus sp. D7000
KEGG pathway deid00562
Organism: Deinococcus sp. D7000 (Prokaryotes > Bacteria > Deinococcota > Deinococcus)
Derived from the reference map by orthology, which does not show that the pathway is active here.
Only part of this genome's gene assignments is listed here.
Class: Metabolism > Carbohydrate metabolism

Reactions
* 1D-myo-Inositol 3-phosphate => myo-Inositol. 1D-myo-Inositol 3-phosphate + H2O <=> myo-Inositol + Orthophosphate (R01187, EC 3.1.3.25). Catalysed by myo-inositol-1(or 4)-monophosphatase: HLB42_00735.
* Inositol 1-phosphate => myo-Inositol. Inositol 1-phosphate + H2O <=> myo-Inositol + Orthophosphate (R01185, EC 3.1.3.25). Catalysed by myo-inositol-1(or 4)-monophosphatase: HLB42_00735.
* 3-Oxopropanoate => Acetyl-CoA. 3-Oxopropanoate + CoA + NAD+ <=> Acetyl-CoA + CO2 + NADH + H+ (R00705, EC 1.2.1.18, 1.2.1.27). Catalysed by malonate-semialdehyde dehydrogenase (acetylating) / methylmalonate-semialdehyde dehydrogenase: HLB42_19945.
* 3-Oxopropanoate => Acetyl-CoA. 3-Oxopropanoate + CoA + NADP+ <=> Acetyl-CoA + CO2 + NADPH + H+ (R00706, EC 1.2.1.18). Catalysed by malonate-semialdehyde dehydrogenase (acetylating) / methylmalonate-semialdehyde dehydrogenase: HLB42_19945.
* Glycerone phosphate => D-Glyceraldehyde 3-phosphate. D-Glyceraldehyde 3-phosphate <=> Glycerone phosphate (R01015, EC 5.3.1.1). Catalysed by triosephosphate isomerase (TIM): HLB42_08370.
* myo-Inositol 4-phosphate => myo-Inositol. myo-Inositol 4-phosphate + H2O <=> myo-Inositol + Orthophosphate (R01186, EC 3.1.3.25). Catalysed by myo-inositol-1(or 4)-monophosphatase: HLB42_00735.
